MetaCyc:chorismate biosynthesis from 3-dehydroquinate in an organism or community that the file does not name
Subsystem of Model Exported from COBRA Toolbox (emilpaulitz/PCM), a genome-scale metabolic model of an organism or community that the file does not name. It holds 5 reactions and 3 genes.

reaction | equation | compartment | EC | gene rule | PMID
3-dehydroquinate hydro-lyase | 3-Dehydroquinate ⇌ H2O, water + 3-Dehydroshikimate | chloroplast | 4.2.1.10 | - | -
shikimate:NADP+ 3-oxidoreductase | NADPH + H+, proton + 3-Dehydroshikimate → NADP+ + Shikimate | chloroplast | 1.1.1.25, 1.1.1.282 | - | -
SA kinase | Adenosine 5-triphosphate + Shikimate → Adenosine 5-diphosphate + H+, proton + Shikimate 3-phosphate | chloroplast | 2.7.1.71 | - | -
phosphoenolpyruvate:3-phosphoshikimate 5-O-(1-carboxyvinyl)-transferase | Phosphoenolpyruvate + Shikimate 3-phosphate ⇌ Orthophosphate + 5-Enolpyruvyl-shikimate-3-phosphate | chloroplast | 2.5.1.19 | LOC116265601 or LOC116266273 | -
5-O-(1-Carboxyvinyl)-3-phosphoshikimate phosphate-lyase (chorismate-forming) | 5-Enolpyruvyl-shikimate-3-phosphate → Orthophosphate + Chorismate | chloroplast | 4.2.3.5 | LOC116252836 | -

Genes: LOC116252836, LOC116265601, LOC116266273